Arginine and proline metabolism in Gardnerella vaginalis
Subsystem of 2702.98 (emmamglass/bacterialvaginosis_interactions), a genome-scale metabolic model of Gardnerella vaginalis. It holds 13 reactions and 11 genes.
The model file names no subsystems; reactions are grouped by the subsystem or pathway that their identifiers have in BiGG, VMH, KEGG or MetaCyc, so a group may be only a fragment of its pathway.
Gene identifiers with a prefix, such as gvg:HMPREF0421_20325, appear to be sequence matches in KEGG and can belong to other species.

- 2-Oxoglutarate + (2S,4R)-2-amino-4-hydroxypentanedioate <-> L-Glutamate + (2R)-2-hydroxy-4-oxopentanedioate in the cytosol. L-erythro-4-Hydroxyglutamate:2-oxoglutarate aminotransferase (EC 2.6.1.1, 2.6.1.23), encoded by gvg:HMPREF0421_20325.
- ATP + L-Glutamate <-> ADP + L-Glutamyl 5-phosphate in the cytosol. ATP-L-glutamate 5-phosphotransferase (EC 2.7.2.11), encoded by gvh:HMPREF9231_1231.
- L-Glutamyl 5-phosphate + NADPH + H+ -> L-Glutamate5-semialdehyde + NADP + Phosphate in the cytosol. Glutamate-5-Semialdehyde Dehydrogenase, Glyoxysome (EC 1.2.1.41), encoded by gvg:HMPREF0421_20864.
- Acetyl-CoA + L-Glutamate -> N-Acetyl-L-glutamate + CoA + H+ in the cytosol. Amino-Acid N-Acetyltransferase (EC 2.3.1.1), encoded by cig:E7741_00380.
- 4-Guanidinobutanamide + H2O -> 4-Guanidinobutanoate + NH3 in the cytosol. 4-Guanidinobutanamide amidohydrolase (EC 3.5.1.4), encoded by lagg:B0E33_10030 or vei:Veis_0353.
- gamma-L-Glutamylputrescine + H2O + O2 -> gamma-glutamyl-gamma-butyraldehyde + H2O2 + NH3 in the cytosol. rxn05124 (EC 1.4.3.-, 1.4.3.M3), encoded by bac:BamMC406_5161.
- Putrescine + Acetyl-CoA -> N-Acetylputrescine + CoA + H+ in the cytosol. Acetyl-Coa:Putrescine N-Acetyltransferase (EC 2.3.1.57), encoded by frf:LO80_03075.
- trans-4-Hydroxy-L-proline + NAD <-> 3-Hydroxy-L-1-pyrroline-5-carboxylate + NADH + 2 H+ in the cytosol. HPROa (EC 1.5.1.2), encoded by gvh:HMPREF9231_0861.
- NADP + trans-4-Hydroxy-L-proline <-> NADPH + 2 H+ + 3-Hydroxy-L-1-pyrroline-5-carboxylate in the cytosol. L-hydroxyproline dehydrogenase (NADP) (EC 1.5.1.2), encoded by gvh:HMPREF9231_0861.
- Ornithine -> L-Proline + NH3 in the cytosol. L-Ornithine Ammonia-Lyase (Cyclizing; L-Proline-Forming) (EC 4.3.1.12), encoded by car:cauri_1343.
- L-Proline -> D-Proline in the cytosol. Proline Racemase (EC 5.1.1.4), encoded by hdi:HDIA_0807.
- NADP + L-Proline <-> 1-Pyrroline-5-carboxylate + NADPH + 2 H+ in the cytosol. 1-pyrroline-5-carboxylate reductase (EC 1.5.1.2), encoded by gvh:HMPREF9231_0861.
- NAD + L-Proline <-> NADH + 2 H+ + 1-Pyrroline-5-carboxylate in the cytosol. 1-pyrroline-5-carboxylate reductase (EC 1.5.1.2), encoded by gvh:HMPREF9231_0861.